One subsystem of Path2Models BMID000000140457, a genome-scale metabolic model of Clavibacter michiganensis subsp. sepedonicus (strain ATCC 33113 / JCM 9667): 6 reactions and 7 genes.
The model assigns no subsystems; reactions are grouped by the KEGG pathway of their KEGG reaction, so a group may be only a fragment of its pathway. Arrows are two-way because the pipeline did not curate directions.

- H(+) + ADP + phosphate + UDP-N-acetylmuramoyl-L-alanyl-D-glutamate(4-) ⇌ UDP-N-acetylmuramoyl-L-alaninate(3-) + ATP + D-glutamate in the intracellular. UDP-N-acetylmuramoyl-L-alanine:D-glutamate ligase(ADP-forming) (EC 6.3.2.9), encoded by murD [CMS_1371].
- L-glutamate ⇌ D-glutamate in the intracellular. glutamate racemase (EC 5.1.1.3), encoded by murI [CMS_2101].
- H(+) + UDP-N-acetylmuramoyl-L-alaninate(3-) + ADP + phosphate ⇌ ATP + L-alanine zwitterion + UDP-N-acetyl-alpha-D-muramate in the intracellular. UDP-N-acetylmuramate:L-alanine ligase (ADP-forming) (EC 6.3.2.8), encoded by murC [CMS_1374].
- H2O + L-glutamine zwitterion ⇌ NH4(+) + L-glutamate in the intracellular. L-Glutamine amidohydrolase (EC 1.4.1.13, 1.4.7.1, 3.5.1.2, 3.5.1.38, 4.3.3.6, 6.3.5.4, 6.3.5.5), encoded by CMS_RS08045 [CMS_1617] or glnA [CMS_1619].
- H2O + NAD(+) + L-glutamate ⇌ H(+) + NADH(2-) + NH4(+) + 2-oxoglutarate in the intracellular. L-glutamate:NAD+ oxidoreductase (deaminating) (EC 1.4.1.2, 1.4.1.3, 1.4.1.4), encoded by CMS_RS09920 [CMS_2005] or gltB [CMS_2006].
- H2O + NADP(+) + L-glutamate ⇌ H(+) + NH4(+) + 2-oxoglutarate + NADPH in the intracellular. L-Glutamate:NADP+ oxidoreductase (deaminating) (EC 1.4.1.13, 1.4.1.2, 1.4.1.3, 1.4.1.4), encoded by CMS_RS09920 [CMS_2005] or gltB [CMS_2006].

Genes: murC, murD, murI, CMS_RS08045, glnA, CMS_RS09920, gltB

Subsystem: D-Glutamine and D-glutamate metabolism